Pathway: Carbon metabolism - Sphingomonas nostoxanthinifaciens
KEGG pathway snos01200
Organism: Sphingomonas nostoxanthinifaciens (Prokaryotes > Bacteria > Alphaproteobacteria > Sphingomonas)
The steps and any description are KEGG's general ones. This genome's genes are matched to them by orthology.
Only part of this genome's gene assignments is listed here.
Class: Pathway map

[Pentose phosphate pathway (Pentose phosphate cycle) (module M00004, complete in this genome)]
Step 1: beta-D-Glucose 6-phosphate => D-Glucono-1,5-lactone 6-phosphate. beta-D-Glucose 6-phosphate + NADP+ <=> D-Glucono-1,5-lactone 6-phosphate + NADPH + H+ (R02736, EC 1.1.1.363, 1.1.1.49). Catalysed by glucose-6-phosphate 1-dehydrogenase: zwf (K8P63_01315), zwf (K8P63_14080). Alternatively: beta-D-Glucose 6-phosphate + NAD+ <=> D-Glucono-1,5-lactone 6-phosphate + NADH + H+ (R10907, EC 1.1.1.363). Catalysed by glucose-6-phosphate 1-dehydrogenase: zwf.
Step 2: D-Glucono-1,5-lactone 6-phosphate => 6-Phospho-D-gluconate. D-Glucono-1,5-lactone 6-phosphate + H2O <=> 6-Phospho-D-gluconate (R02035, EC 3.1.1.31). Catalysed by 6-phosphogluconolactonase: pgl (K8P63_01310); 6-phosphogluconolactonase: K8P63_12780.
Step 3: 6-Phospho-D-gluconate => D-Ribulose 5-phosphate. 6-Phospho-D-gluconate + NADP+ <=> D-Ribulose 5-phosphate + CO2 + NADPH + H+ (R01528, EC 1.1.1.44). Catalysed by 6-phosphogluconate dehydrogenase: gnd (K8P63_14085). Alternatively: 6-Phospho-D-gluconate + NAD+ <=> D-Ribulose 5-phosphate + CO2 + NADH + H+ (R10221, EC 1.1.1.343). Catalysed by 6-phosphogluconate dehydrogenase: gnd.
Step 4: D-Ribulose 5-phosphate <=> D-Xylulose 5-phosphate (R01529, EC 5.1.3.1). Catalysed by ribulose-phosphate 3-epimerase: rpe (K8P63_19935).
Step 5: From the product of step 3: D-Ribulose 5-phosphate <=> D-Ribose 5-phosphate. D-Ribose 5-phosphate <=> D-Ribulose 5-phosphate (R01056, EC 5.3.1.6). Catalysed by ribose 5-phosphate isomerase A: rpiA (K8P63_14100); ribose 5-phosphate isomerase B: rpiB (K8P63_19790).
Step 6: D-Ribose 5-phosphate + D-Xylulose 5-phosphate <=> Sedoheptulose 7-phosphate + D-Glyceraldehyde 3-phosphate. Sedoheptulose 7-phosphate + D-Glyceraldehyde 3-phosphate <=> D-Ribose 5-phosphate + D-Xylulose 5-phosphate (R01641, EC 2.2.1.1). Catalysed by transketolase: K8P63_05605, tkt (K8P63_14095).
Step 7: Sedoheptulose 7-phosphate + D-Glyceraldehyde 3-phosphate <=> D-Erythrose 4-phosphate + D-Fructose 6-phosphate (R08575, EC 2.2.1.2). Catalysed by transaldolase: tal (K8P63_05610); transaldolase / glucose-6-phosphate isomerase: K8P63_14090.
Step 8: D-Erythrose 4-phosphate + D-Xylulose 5-phosphate <=> D-Fructose 6-phosphate + D-Glyceraldehyde 3-phosphate. D-Fructose 6-phosphate + D-Glyceraldehyde 3-phosphate <=> D-Erythrose 4-phosphate + D-Xylulose 5-phosphate (R01067, EC 2.2.1.1). Catalysed by transketolase: K8P63_05605, tkt.
Step 9: D-Fructose 6-phosphate <=> alpha-D-Glucose 6-phosphate. alpha-D-Glucose 6-phosphate <=> D-Fructose 6-phosphate (R13199, EC 5.3.1.9). Catalysed by transaldolase / glucose-6-phosphate isomerase: K8P63_14090.
Step 10: alpha-D-Glucose 6-phosphate <=> beta-D-Glucose 6-phosphate (R02739, EC 5.3.1.9). Catalysed by transaldolase / glucose-6-phosphate isomerase: K8P63_14090.

[Citrate cycle, second carbon oxidation, 2-oxoglutarate => oxaloacetate (module M00011, complete in this genome)]
Step 1: 2-Oxoglutarate + Enzyme N6-(lipoyl)lysine => [Dihydrolipoyllysine-residue succinyltransferase] S-succinyldihydrolipoyllysine. Reaction R00621 then R03316 or R01700.
Step 2: [Dihydrolipoyllysine-residue succinyltransferase] S-succinyldihydrolipoyllysine => Succinyl-CoA + Enzyme N6-(dihydrolipoyl)lysine. Succinyl-CoA + Enzyme N6-(dihydrolipoyl)lysine <=> CoA + [Dihydrolipoyllysine-residue succinyltransferase] S-succinyldihydrolipoyllysine (R02570, EC 2.3.1.61). Catalysed by 2-oxoglutarate dehydrogenase E2 component (dihydrolipoamide succinyltransferase): odhB (K8P63_07665).
Step 3: Enzyme N6-(dihydrolipoyl)lysine => Enzyme N6-(lipoyl)lysine. Enzyme N6-(dihydrolipoyl)lysine + NAD+ <=> Enzyme N6-(lipoyl)lysine + NADH + H+ (R07618, EC 1.8.1.4). Catalysed by dihydrolipoyl dehydrogenase: K8P63_06160, lpdA (K8P63_07675), lpdA (K8P63_19455).
Step 4: Succinyl-CoA <=> Succinate. ATP + Succinate + CoA <=> ADP + Orthophosphate + Succinyl-CoA (R00405, EC 6.2.1.5). Catalysed by succinyl-CoA synthetase alpha subunit: sucD (K8P63_07655); succinyl-CoA synthetase beta subunit: sucC (K8P63_13295). Alternatively: Succinyl-CoA + Acetate <=> Acetyl-CoA + Succinate (R10343, EC 2.8.3.18). Catalysed by succinyl-CoA:acetate CoA-transferase: K8P63_11755.
Step 5: Succinate <=> Fumarate. Quinone + Succinate <=> Hydroquinone + Fumarate (R02164, EC 1.3.5.1). Catalysed by succinate dehydrogenase flavoprotein subunit: sdhA (K8P63_07610); succinate dehydrogenase iron-sulfur subunit: K8P63_07620; succinate dehydrogenase cytochrome b subunit: sdhC (K8P63_07600); succinate dehydrogenase membrane anchor subunit: sdhD (K8P63_07605).
Step 6: Fumarate <=> (S)-Malate. (S)-Malate <=> Fumarate + H2O (R01082, EC 4.2.1.2). Catalysed by fumarate hydratase, class I: K8P63_04200; fumarate hydratase, class II: fumC (K8P63_01670).
Step 7: (S)-Malate <=> Oxaloacetate. (S)-Malate + NAD+ <=> Oxaloacetate + NADH + H+ (R00342, EC 1.1.1.37). Catalysed by malate dehydrogenase: mdh (K8P63_07645).

[Glycolysis, core module involving three-carbon compounds (module M00002, complete in this genome)]
Step 1: Glycerone phosphate <=> D-Glyceraldehyde 3-phosphate. D-Glyceraldehyde 3-phosphate <=> Glycerone phosphate (R01015, EC 5.3.1.1). Catalysed by triosephosphate isomerase (TIM): tpiA (K8P63_03780).
Step 2: D-Glyceraldehyde 3-phosphate <=> 3-Phospho-D-glyceroyl phosphate. D-Glyceraldehyde 3-phosphate + Orthophosphate + NAD+ <=> 3-Phospho-D-glyceroyl phosphate + NADH + H+ (R01061, EC 1.2.1.12). Catalysed by glyceraldehyde 3-phosphate dehydrogenase (phosphorylating): gap (K8P63_16325).
Step 3: 3-Phospho-D-glyceroyl phosphate <=> 3-Phospho-D-glycerate. Reaction R01512.
Step 4: 3-Phospho-D-glycerate <=> 2-Phospho-D-glycerate. 2-Phospho-D-glycerate <=> 3-Phospho-D-glycerate (R01518, EC 5.4.2.11). Catalysed by 2,3-bisphosphoglycerate-dependent phosphoglycerate mutase: gpmA (K8P63_09545).
Step 5: 2-Phospho-D-glycerate <=> Phosphoenolpyruvate. 2-Phospho-D-glycerate <=> Phosphoenolpyruvate + H2O (R00658, EC 4.2.1.11). Catalysed by enolase 1/2/3: eno (K8P63_16155).
Step 6: Phosphoenolpyruvate => Pyruvate. ATP + Pyruvate <=> ADP + Phosphoenolpyruvate (R00200, EC 2.7.1.40). Catalysed by pyruvate kinase: pyk (K8P63_02820).

[Entner-Doudoroff pathway, glucose-6P => glyceraldehyde-3P + pyruvate (module M00008, complete in this genome)]
Step 1: beta-D-Glucose 6-phosphate => D-Glucono-1,5-lactone 6-phosphate. Reaction R02736 (zwf), as in step 1 of module M00004.
Step 2: D-Glucono-1,5-lactone 6-phosphate => 6-Phospho-D-gluconate. Reaction R02035 (pgl, K8P63_12780), as in step 2 of module M00004.
Step 3: 6-Phospho-D-gluconate => 2-Dehydro-3-deoxy-6-phospho-D-gluconate. 6-Phospho-D-gluconate <=> 2-Dehydro-3-deoxy-6-phospho-D-gluconate + H2O (R02036, EC 4.2.1.12). Catalysed by phosphogluconate dehydratase: edd (K8P63_20205).
Step 4: 2-Dehydro-3-deoxy-6-phospho-D-gluconate <=> D-Glyceraldehyde 3-phosphate + Pyruvate (R05605, EC 4.1.2.14). Catalysed by 2-dehydro-3-deoxyphosphogluconate aldolase / (4S)-4-hydroxy-2-oxoglutarate aldolase: eda (K8P63_20210).

[Glycine cleavage system (module M00621, complete in this genome)]
Step 1: Glycine + Lipoylprotein <=> [Protein]-S8-aminomethyldihydrolipoyllysine + CO2 (R03425, EC 1.4.4.2). Catalysed by glycine cleavage system P protein (glycine dehydrogenase) subunit 1: gcvPA (K8P63_10120); glycine cleavage system P protein (glycine dehydrogenase) subunit 2: gcvPB (K8P63_10125).
Step 2: [Protein]-S8-aminomethyldihydrolipoyllysine + Tetrahydrofolate <=> Dihydrolipoylprotein + 5,10-Methylenetetrahydrofolate + Ammonia (R04125, EC 2.1.2.10). Catalysed by glycine cleavage system T protein (aminomethyltransferase): gcvT (K8P63_10110).
Step 3: Dihydrolipoylprotein => Lipoylprotein. Dihydrolipoylprotein + NAD+ <=> Lipoylprotein + NADH + H+ (R03815, EC 1.8.1.4). Catalysed by dihydrolipoyl dehydrogenase: K8P63_06160, lpdA.
Step 4: From the substrate of step 2: Glycine + Tetrahydrofolate => Ammonia + 5,10-Methylenetetrahydrofolate. Glycine + Tetrahydrofolate + NAD+ <=> 5,10-Methylenetetrahydrofolate + Ammonia + CO2 + NADH + H+ (R01221, EC 1.4.1.27). Catalysed by glycine cleavage system P protein (glycine dehydrogenase) subunit 1: gcvPA; glycine cleavage system P protein (glycine dehydrogenase) subunit 2: gcvPB; dihydrolipoyl dehydrogenase: K8P63_06160, lpdA; glycine cleavage system T protein (aminomethyltransferase): gcvT; glycine cleavage system H protein: gcvH (K8P63_10115).

[Cysteine biosynthesis, serine => cysteine (module M00021, complete in this genome)]
Step 1: L-Serine => O-Acetyl-L-serine. L-Serine + Acetyl-CoA <=> O-Acetyl-L-serine + CoA (R00586, EC 2.3.1.30). Catalysed by serine O-acetyltransferase: K8P63_03355, K8P63_07625, K8P63_08695, K8P63_13650.
Step 2: O-Acetyl-L-serine + Hydrogen sulfide => L-Cysteine. O-Acetyl-L-serine + Hydrogen sulfide <=> L-Cysteine + Acetate (R00897, EC 2.5.1.47). Catalysed by cysteine synthase: K8P63_01575, cysK (K8P63_04240).

[CAM (Crassulacean acid metabolism), light (module M00169, complete in this genome)]
Step 1: (S)-Malate <=> Pyruvate + CO2. (S)-Malate + NADP+ <=> Pyruvate + CO2 + NADPH + H+ (R00216, EC 1.1.1.40). Catalysed by malate dehydrogenase (oxaloacetate-decarboxylating)(NADP+): K8P63_13305.
Step 2: Pyruvate => Phosphoenolpyruvate. ATP + Pyruvate + Orthophosphate <=> AMP + Phosphoenolpyruvate + Diphosphate (R00206, EC 2.7.9.1). Catalysed by pyruvate, orthophosphate dikinase: ppdK (K8P63_01770).

[Reductive pentose phosphate cycle (Calvin cycle) (module M00165, partly present)]
Step 1: CO2 + D-Ribulose 1,5-bisphosphate => 3-Phospho-D-glycerate. Reaction R00024.
Step 2: 3-Phospho-D-glycerate <=> 3-Phospho-D-glyceroyl phosphate. Reaction R01512.
Step 3: 3-Phospho-D-glyceroyl phosphate <=> D-Glyceraldehyde 3-phosphate. Reaction R01061 (gap), as in step 2 of module M00002.
Step 4: D-Glyceraldehyde 3-phosphate <=> Glycerone phosphate. Reaction R01015 (tpiA), as in step 1 of module M00002.
Step 5: D-Glyceraldehyde 3-phosphate + Glycerone phosphate <=> D-Fructose 1,6-bisphosphate. D-Fructose 1,6-bisphosphate <=> Glycerone phosphate + D-Glyceraldehyde 3-phosphate (R01068, EC 4.1.2.13). Catalysed by fructose-bisphosphate aldolase, class I: K8P63_17050.
Step 6: D-Fructose 1,6-bisphosphate => D-Fructose 6-phosphate. D-Fructose 1,6-bisphosphate + H2O <=> D-Fructose 6-phosphate + Orthophosphate (R00762, EC 3.1.3.11). Catalysed by fructose-1,6-bisphosphatase II / sedoheptulose-1,7-bisphosphatase: glpX (K8P63_14120).
Step 7: D-Fructose 6-phosphate + D-Glyceraldehyde 3-phosphate <=> D-Erythrose 4-phosphate + D-Xylulose 5-phosphate. Reaction R01067 (K8P63_05605, tkt), as in step 8 of module M00004.
Step 8: D-Erythrose 4-phosphate + Glycerone phosphate => Sedoheptulose 1,7-bisphosphate. Sedoheptulose 1,7-bisphosphate <=> Glycerone phosphate + D-Erythrose 4-phosphate (R01829, EC 4.1.2.13). Catalysed by fructose-bisphosphate aldolase, class I: K8P63_17050.
Step 9: From the product of step 7: D-Erythrose 4-phosphate + D-Fructose 6-phosphate <=> Sedoheptulose 7-phosphate + D-Glyceraldehyde 3-phosphate. Reaction R08575 (tal, K8P63_14090), as in step 7 of module M00004.
Step 10: From the product of step 8: Sedoheptulose 1,7-bisphosphate => Sedoheptulose 7-phosphate. Sedoheptulose 1,7-bisphosphate + H2O <=> Sedoheptulose 7-phosphate + Orthophosphate (R01845, EC 3.1.3.11, 3.1.3.37). Catalysed by fructose-1,6-bisphosphatase II / sedoheptulose-1,7-bisphosphatase: glpX.
Step 11: Sedoheptulose 7-phosphate + D-Glyceraldehyde 3-phosphate <=> D-Ribose 5-phosphate + D-Xylulose 5-phosphate. Reaction R01641 (K8P63_05605, tkt), as in step 6 of module M00004.
Step 12: D-Ribose 5-phosphate <=> D-Ribulose 5-phosphate. Reaction R01056 (rpiA, rpiB), as in step 5 of module M00004.
Step 13: From the product of step 11: D-Xylulose 5-phosphate <=> D-Ribulose 5-phosphate. Reaction R01529 (rpe), as in step 4 of module M00004.
Step 14: D-Ribulose 5-phosphate => D-Ribulose 1,5-bisphosphate. Reaction R01523.

[Formaldehyde assimilation, serine pathway (module M00346, partly present)]
Step 1: Glycine => L-Serine. 5,10-Methylenetetrahydrofolate + Glycine + H2O <=> Tetrahydrofolate + L-Serine (R00945, EC 2.1.2.1). Catalysed by glycine hydroxymethyltransferase: K8P63_19795.
Step 2: L-Serine => Hydroxypyruvate. Reaction R00588.
Step 3: Hydroxypyruvate => D-Glycerate. Reaction R01388.
Step 4: D-Glycerate => 2-Phospho-D-glycerate. D-Glycerate + ATP <=> 2-Phospho-D-glycerate + ADP (R08572, EC 2.7.1.165). Catalysed by glycerate 2-kinase: K8P63_07215.
Step 5: 2-Phospho-D-glycerate <=> Phosphoenolpyruvate. Reaction R00658 (eno), as in step 5 of module M00002.
Step 6: Phosphoenolpyruvate => Oxaloacetate. Orthophosphate + Oxaloacetate <=> H2O + Phosphoenolpyruvate + CO2 (R00345, EC 4.1.1.31). Catalysed by phosphoenolpyruvate carboxylase: ppc (K8P63_01000).
Step 7: Oxaloacetate <=> (S)-Malate. Reaction R00342 (mdh), as in step 7 of module M00011.
Step 8: (S)-Malate => L-Malyl-CoA. Reaction R01256.
Step 9: L-Malyl-CoA <=> Glyoxylate. Reaction R00473.
Step 10: Glyoxylate => Glycine. Reaction R00588.

[Serine biosynthesis, glycerate-3P => serine (module M00020, partly present)]
Step 1: 3-Phospho-D-glycerate => 3-Phosphonooxypyruvate. 3-Phospho-D-glycerate + NAD+ <=> 3-Phosphonooxypyruvate + NADH + H+ (R01513, EC 1.1.1.95). Catalysed by D-3-phosphoglycerate dehydrogenase / 2-oxoglutarate reductase: serA (K8P63_17795).
Step 2: 3-Phosphonooxypyruvate => O-Phospho-L-serine. Reaction R04173.
Step 3: O-Phospho-L-serine => L-Serine. O-Phospho-L-serine + H2O <=> L-Serine + Orthophosphate (R00582, EC 3.1.3.3). Catalysed by phosphoserine phosphatase: serB (K8P63_01080).

[Further reactions]
  Acetyl-CoA => Malonyl-CoA. ATP + Acetyl-CoA + HCO3- <=> ADP + Orthophosphate + Malonyl-CoA (R00742, EC 6.4.1.2). Catalysed by acetyl-CoA carboxylase, biotin carboxylase subunit: accC (K8P63_02460); acetyl-CoA carboxylase carboxyl transferase subunit alpha: K8P63_11255; acetyl-CoA carboxylase carboxyl transferase subunit beta: accD (K8P63_16280); acetyl-CoA carboxylase biotin carboxyl carrier protein: accB (K8P63_02465).
  Acetoacetyl-CoA <=> Acetyl-CoA. 2 Acetyl-CoA <=> CoA + Acetoacetyl-CoA (R00238, EC 2.3.1.9). Catalysed by acetyl-CoA C-acetyltransferase: K8P63_13605, K8P63_15680.
  Acetoacetyl-CoA <=> (R)-3-Hydroxybutanoyl-CoA. (R)-3-Hydroxybutanoyl-CoA + NADP+ <=> Acetoacetyl-CoA + NADPH + H+ (R01977, EC 1.1.1.36). Catalysed by acetoacetyl-CoA reductase: phbB (K8P63_17650).
  alpha-D-Glucose => alpha-D-Glucose 6-phosphate. ATP + alpha-D-Glucose <=> ADP + alpha-D-Glucose 6-phosphate (R01786, EC 2.7.1.2). Catalysed by glucokinase: K8P63_14175.
  Hydrogen peroxide => Oxygen. 2 Hydrogen peroxide <=> Oxygen + 2 H2O (R00009, EC 1.11.1.6). Catalysed by catalase: K8P63_15855.
  Acetate <=> Acetyl phosphate. ATP + Acetate <=> ADP + Acetyl phosphate (R00315, EC 2.7.2.1). Catalysed by acetate kinase: K8P63_11730.
  Acetate => Acetyl-CoA. ATP + Acetate + CoA <=> AMP + Diphosphate + Acetyl-CoA (R00235, EC 6.2.1.1). Catalysed by acetyl-CoA synthetase: acs (K8P63_01710).
  10-Formyltetrahydrofolate => 5,10-Methenyltetrahydrofolate. 5,10-Methenyltetrahydrofolate + H2O <=> 10-Formyltetrahydrofolate + H+ (R01655, EC 3.5.4.9). Catalysed by methylenetetrahydrofolate dehydrogenase (NADP+) / methenyltetrahydrofolate cyclohydrolase: folD (K8P63_19690).
  5,10-Methenyltetrahydrofolate => 5,10-Methylenetetrahydrofolate. 5,10-Methylenetetrahydrofolate + NADP+ <=> 5,10-Methenyltetrahydrofolate + NADPH (R01220, EC 1.5.1.5). Catalysed by methylenetetrahydrofolate dehydrogenase (NADP+) / methenyltetrahydrofolate cyclohydrolase: folD.
  5,10-Methylenetetrahydrofolate => 5-Methyltetrahydrofolate. 5-Methyltetrahydrofolate + NAD+ <=> 5,10-Methylenetetrahydrofolate + NADH + H+ (R07168, EC 1.5.1.54). Catalysed by methylenetetrahydrofolate reductase (NADH): metF (K8P63_10095).
  2-Dehydro-3-deoxy-D-gluconate => 2-Dehydro-3-deoxy-6-phospho-D-gluconate. ATP + 2-Dehydro-3-deoxy-D-gluconate <=> ADP + 2-Dehydro-3-deoxy-6-phospho-D-gluconate (R01541, EC 2.7.1.45). Catalysed by 2-dehydro-3-deoxygluconokinase: K8P63_08635.
  Citrate <=> Isocitrate (R01324, EC 4.2.1.3). Catalysed by aconitate hydratase A / 2-methylisocitrate dehydratase: acnA (K8P63_00185).
  D-Ribose 5-phosphate <=> 5-Phospho-alpha-D-ribose 1-diphosphate. ATP + D-Ribose 5-phosphate <=> AMP + 5-Phospho-alpha-D-ribose 1-diphosphate (R01049, EC 2.7.6.1). Catalysed by ribose-phosphate pyrophosphokinase: K8P63_00905.
  (Z)-But-2-ene-1,2,3-tricarboxylate <=> (2S,3R)-3-Hydroxybutane-1,2,3-tricarboxylate. (2S,3R)-3-Hydroxybutane-1,2,3-tricarboxylate <=> (Z)-But-2-ene-1,2,3-tricarboxylate + H2O (R04425, EC 4.2.1.99). Catalysed by aconitate hydratase A / 2-methylisocitrate dehydratase: acnA.
  (S)-Malate <=> Acetyl-CoA + Glyoxylate. (S)-Malate + CoA <=> Acetyl-CoA + H2O + Glyoxylate (R00472, EC 2.3.3.9). Catalysed by malate synthase: K8P63_07195.
  Pyruvate => Acetyl-CoA. Pyruvate + CoA + NAD+ <=> Acetyl-CoA + CO2 + NADH + H+ (R00209, EC 1.2.1.104). Catalysed by pyruvate dehydrogenase E1 component subunit alpha: pdhA (K8P63_03850); pyruvate dehydrogenase E1 component subunit beta: K8P63_03855; dihydrolipoyl dehydrogenase: K8P63_06160, lpdA; pyruvate dehydrogenase E2 component (dihydrolipoyllysine-residue acetyltransferase): K8P63_01500.
  (S)-3-Hydroxybutanoyl-CoA <=> Acetoacetyl-CoA. (S)-3-Hydroxybutanoyl-CoA + NADP+ <=> Acetoacetyl-CoA + NADPH + H+ (R01976, EC 1.1.1.157). Catalysed by 3-hydroxybutyryl-CoA dehydrogenase: K8P63_09430.
  2-Oxoglutarate => Succinyl-CoA. 2-Oxoglutarate + CoA + NAD+ <=> Succinyl-CoA + CO2 + NADH + H+ (R08549, EC 1.2.1.105). Catalysed by dihydrolipoyl dehydrogenase: K8P63_06160, lpdA; 2-oxoglutarate dehydrogenase E2 component (dihydrolipoamide succinyltransferase): odhB.
  alpha-D-Glucose 6-phosphate <=> beta-D-Fructose 6-phosphate (R02740, EC 5.3.1.9). Catalysed by transaldolase / glucose-6-phosphate isomerase: K8P63_14090.
  L-Serine => Ammonia + Pyruvate. L-Serine <=> Pyruvate + Ammonia (R00220, EC 4.3.1.19). Catalysed by threonine dehydratase: K8P63_03100, K8P63_19115.
  D-Gluconic acid => 6-Phospho-D-gluconate. ATP + D-Gluconic acid <=> ADP + 6-Phospho-D-gluconate (R01737, EC 2.7.1.12). Catalysed by gluconokinase: K8P63_04030.
  Formaldehyde => Formate. S-Formylglutathione + H2O <=> Formate + Glutathione (R00527, EC 3.1.2.12). Catalysed by S-formylglutathione hydrolase: fghA (K8P63_19235).
  Formaldehyde => Formate. S-(Hydroxymethyl)glutathione + NAD+ <=> S-Formylglutathione + NADH + H+ (R06983, EC 1.1.1.284). Catalysed by S-(hydroxymethyl)glutathione dehydrogenase / alcohol dehydrogenase: K8P63_19230.
  Links beta-D-Glucose and D-Glucono-1,5-lactone. beta-D-Glucose + NAD+ <=> D-Glucono-1,5-lactone + NADH + H+ (R01520, EC 1.1.1.47). Catalysed by glucose 1-dehydrogenase: K8P63_05665.
  D-Glucono-1,5-lactone => D-Gluconic acid. D-Glucono-1,5-lactone + H2O <=> D-Gluconic acid (R01519, EC 3.1.1.17). Catalysed by gluconolactonase: K8P63_16045.
  Links beta-D-Glucose and D-Glucono-1,5-lactone. beta-D-Glucose + NADP+ <=> D-Glucono-1,5-lactone + NADPH + H+ (R01521, EC 1.1.1.47). Catalysed by glucose 1-dehydrogenase: K8P63_05665.

[Modules complete in this genome]
  Cysteine biosynthesis, serine => cysteine (M00021)
  Citrate cycle, first carbon oxidation, oxaloacetate => 2-oxoglutarate (M00010)
  Citrate cycle, second carbon oxidation, 2-oxoglutarate => oxaloacetate (M00011)
  Glycolysis, core module involving three-carbon compounds (M00002)
  Pentose phosphate pathway (Pentose phosphate cycle) (M00004)
  PRPP biosynthesis, ribose-5P => PRPP (M00005)
  Pentose phosphate pathway, oxidative phase, glucose-6P => ribulose-5P (M00006)
  Pentose phosphate pathway, non-oxidative phase, fructose-6P => ribose-5P (M00007)
  Entner-Doudoroff pathway, glucose-6P => glyceraldehyde-3P + pyruvate (M00008)
  Glycine cleavage system (M00621)
  CAM (Crassulacean acid metabolism), dark (M00168)
  Pyruvate oxidation, pyruvate => acetyl-CoA (M00307)
  CAM (Crassulacean acid metabolism), light (M00169)
